# 2-Oxocarboxylic acid metabolism - Clostridium botulinum A Hall
KEGG pathway cbh01210
Organism: Clostridium botulinum A Hall (Prokaryotes > Bacteria > Clostridia > Clostridium)
The steps and any description are KEGG's general ones. This genome's genes are matched to them by orthology.
Only part of this genome's gene assignments is listed here.
Class: Pathway map

[Citrate cycle, first carbon oxidation, oxaloacetate => 2-oxoglutarate (module M00010, complete in this genome)]
Step 1: Oxaloacetate + Acetyl-CoA => Citrate. Citrate + CoA <=> Acetyl-CoA + H2O + Oxaloacetate (R00351, EC 2.3.3.3). Catalysed by citrate (Re)-synthase: CLC_0483.
Step 2: Citrate => Isocitrate. Citrate <=> cis-Aconitate + H2O (R01325, EC 4.2.1.3). Catalysed by aconitate hydratase A / 2-methylisocitrate dehydratase: CLC_0484. Then: Isocitrate <=> cis-Aconitate + H2O (R01900, EC 4.2.1.3). Catalysed by aconitate hydratase A / 2-methylisocitrate dehydratase: CLC_0484. Alternatively: Citrate <=> Isocitrate (R01324, EC 4.2.1.3). Catalysed by aconitate hydratase A / 2-methylisocitrate dehydratase: CLC_0484.
Step 3: Isocitrate => 2-Oxoglutarate. Isocitrate + NAD+ <=> 2-Oxoglutarate + CO2 + NADH + H+ (R00709, EC 1.1.1.41). Catalysed by isocitrate dehydrogenase (NAD+): CLC_0485.

[Pyruvate oxidation, pyruvate => acetyl-CoA (module M00307, complete in this genome)]
Step 1: Pyruvate + Thiamin diphosphate => 2-(alpha-Hydroxyethyl)thiamine diphosphate. Reaction R00014.
Step 2: 2-(alpha-Hydroxyethyl)thiamine diphosphate + Enzyme N6-(lipoyl)lysine => [Dihydrolipoyllysine-residue acetyltransferase] S-acetyldihydrolipoyllysine + Thiamin diphosphate. Reaction R03270.
Step 3: [Dihydrolipoyllysine-residue acetyltransferase] S-acetyldihydrolipoyllysine => Acetyl-CoA + Enzyme N6-(dihydrolipoyl)lysine. Acetyl-CoA + Enzyme N6-(dihydrolipoyl)lysine <=> CoA + [Dihydrolipoyllysine-residue acetyltransferase] S-acetyldihydrolipoyllysine (R02569, EC 2.3.1.12). Catalysed by pyruvate dehydrogenase E2 component (dihydrolipoyllysine-residue acetyltransferase): acoC (CLC_1659).
  Alternative to steps 1-3: Pyruvate => Acetyl-CoA. Pyruvate + CoA + NAD+ <=> Acetyl-CoA + CO2 + NADH + H+ (R00209, EC 1.2.1.104). Catalysed by dihydrolipoyl dehydrogenase: CLC_0754, acoL (CLC_1660); pyruvate dehydrogenase E2 component (dihydrolipoyllysine-residue acetyltransferase): acoC. Alternatively: 2 Reduced ferredoxin + Acetyl-CoA + CO2 + 2 H+ <=> 2 Oxidized ferredoxin + Pyruvate + CoA (R01196, EC 1.2.7.1, 1.2.7.11). Catalysed by 2-oxoglutarate/2-oxoacid ferredoxin oxidoreductase subunit alpha: CLC_3367; 2-oxoglutarate/2-oxoacid ferredoxin oxidoreductase subunit beta: CLC_3366B; pyruvate-ferredoxin/flavodoxin oxidoreductase: CLC_1235, CLC_2634. Alternatively: Pyruvate + CoA + Oxidized flavodoxin <=> Acetyl-CoA + CO2 + Reduced flavodoxin (R10866, EC 1.2.8.1). Catalysed by pyruvate-ferredoxin/flavodoxin oxidoreductase: CLC_1235, CLC_2634.
Step 4: Enzyme N6-(dihydrolipoyl)lysine => Enzyme N6-(lipoyl)lysine. Enzyme N6-(dihydrolipoyl)lysine + NAD+ <=> Enzyme N6-(lipoyl)lysine + NADH + H+ (R07618, EC 1.8.1.4). Catalysed by dihydrolipoyl dehydrogenase: CLC_0754, acoL.

[Further reactions]
  (R)-2,3-Dihydroxy-3-methylbutanoate => 3-Methyl-2-oxobutanoic acid. (R)-2,3-Dihydroxy-3-methylbutanoate <=> 3-Methyl-2-oxobutanoic acid + H2O (R04441, EC 4.2.1.9). Catalysed by dihydroxy-acid dehydratase: ilvD (CLC_0350).
  3-Methyl-2-oxobutanoic acid <=> L-Valine. L-Valine + 2-Oxoglutarate <=> 3-Methyl-2-oxobutanoic acid + L-Glutamate (R01214, EC 2.6.1.42). Catalysed by branched-chain amino acid aminotransferase: CLC_2630.
  (R)-2,3-Dihydroxy-3-methylpentanoate => (S)-3-Methyl-2-oxopentanoic acid. (R)-2,3-Dihydroxy-3-methylpentanoate <=> (S)-3-Methyl-2-oxopentanoic acid + H2O (R05070, EC 4.2.1.9). Catalysed by dihydroxy-acid dehydratase: ilvD.
  (S)-3-Methyl-2-oxopentanoic acid <=> L-Isoleucine. L-Isoleucine + 2-Oxoglutarate <=> (S)-3-Methyl-2-oxopentanoic acid + L-Glutamate (R02199, EC 2.6.1.42). Catalysed by branched-chain amino acid aminotransferase: CLC_2630.
  L-Aspartate => 4-Phospho-L-aspartate. ATP + L-Aspartate <=> ADP + 4-Phospho-L-aspartate (R00480, EC 2.7.2.4). Catalysed by aspartate kinase: CLC_1666, dapG (CLC_2256), lysC (CLC_3282).
  4-Phospho-L-aspartate => L-Aspartate 4-semialdehyde. L-Aspartate 4-semialdehyde + Orthophosphate + NADP+ <=> 4-Phospho-L-aspartate + NADPH + H+ (R02291, EC 1.2.1.11). Catalysed by aspartate-semialdehyde dehydrogenase: asd (CLC_3061).
  Links 2-Oxoglutarate + L-Phenylalanine and L-Glutamate + Phenylpyruvate. L-Phenylalanine + 2-Oxoglutarate <=> Phenylpyruvate + L-Glutamate (R00694, EC 2.6.1.1). Catalysed by aspartate aminotransferase: aspB_1 (CLC_1746), aspB (CLC_2245); aspartate aminotransferase: CLC_1067.
  Links 2-Oxoglutarate + L-Tyrosine and L-Glutamate + 3-(4-Hydroxyphenyl)pyruvate. L-Tyrosine + 2-Oxoglutarate <=> 3-(4-Hydroxyphenyl)pyruvate + L-Glutamate (R00734, EC 2.6.1.1). Catalysed by aspartate aminotransferase: aspB_1, aspB; aspartate aminotransferase: CLC_1067.
  2-Oxoglutarate => Succinyl-CoA. 2 Reduced ferredoxin + Succinyl-CoA + CO2 + 2 H+ <=> 2 Oxidized ferredoxin + 2-Oxoglutarate + CoA (R01197, EC 1.2.7.11, 1.2.7.3). Catalysed by 2-oxoglutarate/2-oxoacid ferredoxin oxidoreductase subunit alpha: CLC_3367; 2-oxoglutarate/2-oxoacid ferredoxin oxidoreductase subunit beta: CLC_3366B; 2-oxoglutarate ferredoxin oxidoreductase subunit delta: CLC_3368.
  2-Oxoglutarate => Succinyl-CoA. 2-Oxoglutarate + CoA + NAD+ <=> Succinyl-CoA + CO2 + NADH + H+ (R08549, EC 1.2.1.105). Catalysed by dihydrolipoyl dehydrogenase: CLC_0754, acoL.
  2-Oxoadipate => Glutaryl-CoA. 2-Oxoadipate + CoA + NAD+ <=> Glutaryl-CoA + CO2 + NADH + H+ (R01933, EC 1.2.1.-). Catalysed by dihydrolipoyl dehydrogenase: CLC_0754, acoL.
  2-Oxoadipate <=> L-2-Aminoadipate. L-2-Aminoadipate + 2-Oxoglutarate <=> 2-Oxoadipate + L-Glutamate (R01939, EC 2.6.1.39). Catalysed by 2-aminoadipate transaminase: CLC_1744.
  3-Methyl-2-oxobutanoic acid => 2-Methylpropanoyl-CoA. 3-Methyl-2-oxobutanoic acid + CoA + NAD+ <=> 2-Methylpropanoyl-CoA + CO2 + NADH + H+ (R01210, EC 1.2.1.25). Catalysed by dihydrolipoyl dehydrogenase: CLC_0754, acoL.
  2-Oxobutanoate <=> (S)-2-Aminobutanoate. (S)-2-Aminobutanoate + 2-Oxoglutarate <=> 2-Oxobutanoate + L-Glutamate (R10991, EC 2.6.1.42). Catalysed by branched-chain amino acid aminotransferase: CLC_2630.
  (S)-3-Methyl-2-oxopentanoic acid => (S)-2-Methylbutanoyl-CoA. (S)-3-Methyl-2-oxopentanoic acid + CoA + NAD+ <=> (S)-2-Methylbutanoyl-CoA + CO2 + NADH + H+ (R03171, EC 1.2.1.25). Catalysed by dihydrolipoyl dehydrogenase: CLC_0754, acoL.
  Oxaloacetate <=> L-Aspartate. L-Aspartate + 2-Oxoglutarate <=> Oxaloacetate + L-Glutamate (R00355, EC 2.6.1.1). Catalysed by aspartate aminotransferase: aspB_1, aspB; aspartate aminotransferase: CLC_1067.
  4-Methyl-2-oxopentanoate <=> L-Leucine. L-Leucine + 2-Oxoglutarate <=> 4-Methyl-2-oxopentanoate + L-Glutamate (R01090, EC 2.6.1.42). Catalysed by branched-chain amino acid aminotransferase: CLC_2630.
  4-Methyl-2-oxopentanoate => 3-Methylbutanoyl-CoA. 4-Methyl-2-oxopentanoate + CoA + NAD+ <=> 3-Methylbutanoyl-CoA + CO2 + NADH + H+ (R01651, EC 1.2.1.25). Catalysed by dihydrolipoyl dehydrogenase: CLC_0754, acoL.
  L-Alanine <=> Pyruvate. L-Alanine + Glyoxylate <=> Pyruvate + Glycine (R00369, EC 2.6.1.-). Catalysed by 2-aminoadipate transaminase: CLC_1744.
  Links 2-Oxo-5-methylthiopentanoic acid and Homomethionine. 2-Oxo-5-methylthiopentanoic acid + L-Amino acid <=> Homomethionine + 2-Oxo acid (R08622, EC 2.6.1.-). Catalysed by branched-chain amino acid aminotransferase: CLC_2630.
  Links 2-Oxo-6-methylthiohexanoic acid and Dihomomethionine. 2-Oxo-6-methylthiohexanoic acid + L-Amino acid <=> Dihomomethionine + 2-Oxo acid (R08626, EC 2.6.1.-). Catalysed by branched-chain amino acid aminotransferase: CLC_2630.

[Modules complete in this genome]
  Citrate cycle, first carbon oxidation, oxaloacetate => 2-oxoglutarate (M00010)
  Pyruvate oxidation, pyruvate => acetyl-CoA (M00307)
